Tyrosine, Tryptophan, and Phenylalanine Metabolism in Barnesiella intestinihominis YIT 11860
Subsystem of EMBL GEMs Barnesiella intestinihominis YIT 11860, a genome-scale metabolic model of Barnesiella intestinihominis YIT 11860. It holds 15 reactions and 13 genes.
The model file names no subsystems; reactions are grouped by the subsystem or pathway that their identifiers have in BiGG, VMH, KEGG or MetaCyc, so a group may be only a fragment of its pathway.

1. 3-deoxy-D-arabino-heptulosonate 7-phosphate synthetase (DDPA), EC 2.5.1.54
   D-Erythrose 4-phosphate + H2O + Phosphoenolpyruvate → 2-Dehydro-3-deoxy-D-arabino-heptonate 7-phosphate + Phosphate  (cytosol)
   Genes: HMPREF9448_RS06470 [WP_008861783_1]

2. 3-dehydroquinate synthase (DHQS), EC 4.2.3.4
   2-Dehydro-3-deoxy-D-arabino-heptonate 7-phosphate → 3-Dehydroquinate + Phosphate  (cytosol)
   Genes: aroB [WP_008861158_1]

3. 3-dehydroquinate dehydratase, irreversible (DHQTi), EC 4.2.1.10
   3-Dehydroquinate → 3-Dehydroshikimate + H2O  (cytosol)
   Genes: aroQ [WP_008863081_1]

4. Shikimate dehydrogenase (SHK3Dr), EC 1.1.1.282
   3-Dehydroshikimate + H+ + NADPH ⇌ NADP+ + Shikimate  (cytosol)
   Genes: HMPREF9448_RS06700 [WP_008861830_1]

5. Shikimate kinase (SHKK), EC 2.7.1.71
   ATP + Shikimate → ADP + H+ + Shikimate 5-phosphate  (cytosol)
   Genes: aroB [WP_008861158_1] or HMPREF9448_RS13825 [WP_008863203_1]

6. 3-phosphoshikimate 1-carboxyvinyltransferase (PSCVT), EC 2.5.1.19
   Phosphoenolpyruvate + Shikimate 5-phosphate ⇌ 5-O-(1-Carboxyvinyl)-3-phosphoshikimate + Phosphate  (cytosol)
   Genes: HMPREF9448_RS03560 [WP_008861220_1]

7. Chorismate synthase (CHORS), EC 4.2.3.5
   5-O-(1-Carboxyvinyl)-3-phosphoshikimate → Chorismate + Phosphate  (cytosol)
   Genes: aroC [WP_008861106_1]

8. Chorismate mutase (CHORM), EC 5.4.99.5
   Chorismate → Prephenate  (cytosol)
   Genes: HMPREF9448_RS06465 [WP_008861782_1] or HMPREF9448_RS06470 [WP_008861783_1] or HMPREF9448_RS06480 [WP_008861785_1]

9. Prephenate dehydrogenase (PPND), EC 1.3.1.12
   NAD+ + Prephenate → 3-(4-Hydroxyphenyl)pyruvate + CO2 + NADH  (cytosol)
   Genes: HMPREF9448_RS06465 [WP_008861782_1]

10. Tyrosine transaminase (TYRTA), EC 2.6.1.1, 2.6.1.5, 2.6.1.57
   2-Oxoglutarate + L-Tyrosine ⇌ 3-(4-Hydroxyphenyl)pyruvate + L-Glutamate  (cytosol)
   Genes: HMPREF9448_RS03900 [WP_008861287_1] or HMPREF9448_RS06475 [WP_008861784_1] or HMPREF9448_RS07875 [WP_008862067_1]

11. Phenylalanine transaminase (PHETA1), EC 2.6.1.9
   2-Oxoglutarate + L-Phenylalanine ⇌ L-Glutamate + Phenylpyruvate  (cytosol)
   Genes: HMPREF9448_RS03900 [WP_008861287_1] or HMPREF9448_RS06475 [WP_008861784_1] or HMPREF9448_RS07875 [WP_008862067_1]

12. Prephenate dehydratase (PPNDH), EC 4.2.1.91
   H+ + Prephenate → CO2 + H2O + Phenylpyruvate  (cytosol)
   Genes: HMPREF9448_RS06480 [WP_008861785_1]

13. Indole 3 pyruvate decarboxylase (INDPYRD), EC 4.1.1.74
   H+ + Indolepyruvate ⇌ CO2 + Indole 3 acetaldehyde  (cytosol)

14. Indolepyruvate ferredoxin oxidoreductase (IORb)
   CoA + Indolepyruvate + Ferredoxin (oxidized form 4:2) ⇌ CO2 + H+ + Ferredoxin (reduced form 4:2) + S-2-(indol-3-yl)acetyl-CoA  (cytosol)

15. Tryptophan synthase (indole) (TRPS2), EC 4.2.1.20
   Indole + L-Serine → H2O + L-Tryptophan  (cytosol)
   Genes: HMPREF9448_RS06015 [WP_008861711_1]